Fatty acid metabolism - Buchnera aphidicola JF98 (Acyrthosiphon pisum)
KEGG pathway baw01212
Organism: Buchnera aphidicola JF98 (Acyrthosiphon pisum) (Prokaryotes > Bacteria > Enterobacteria > Buchnera)
Derived from the reference map by orthology, which does not show that the pathway is active here.
Class: Pathway map

[Fatty acid biosynthesis, elongation (module M00083, complete in this genome)]
1) Acetyl-[acyl-carrier protein] + Malonyl-[acyl-carrier protein] => Acetoacetyl-[acp]. Acetyl-[acyl-carrier protein] + Malonyl-[acyl-carrier protein] <=> Acetoacetyl-[acp] + CO2 + Acyl-carrier protein (R04355, EC 2.3.1.41). Catalysed by 3-oxoacyl-[acyl-carrier-protein] synthase I: CWU_00560.
2) Acetoacetyl-[acp] => (3R)-3-Hydroxybutanoyl-[acyl-carrier protein]. (3R)-3-Hydroxybutanoyl-[acyl-carrier protein] + NADP+ <=> Acetoacetyl-[acp] + NADPH + H+ (R04533, EC 1.1.1.100). Catalysed by 3-oxoacyl-[acyl-carrier protein] reductase: CWU_02285.
3) (3R)-3-Hydroxybutanoyl-[acyl-carrier protein] => But-2-enoyl-[acyl-carrier protein]. (3R)-3-Hydroxybutanoyl-[acyl-carrier protein] <=> But-2-enoyl-[acyl-carrier protein] + H2O (R04428, EC 4.2.1.59). Catalysed by 3-hydroxyacyl-[acyl-carrier-protein] dehydratase: fabZ (CWU_01570).
4) But-2-enoyl-[acyl-carrier protein] => Butyryl-[acp]. Butyryl-[acp] + NAD+ <=> But-2-enoyl-[acyl-carrier protein] + NADH + H+ (R04429, EC 1.3.1.9). Catalysed by enoyl-[acyl-carrier protein] reductase I: CWU_01735. Alternatively: Butyryl-[acp] + NADP+ <=> But-2-enoyl-[acyl-carrier protein] + NADPH + H+ (R04430, EC 1.3.1.10). Catalysed by enoyl-[acyl-carrier protein] reductase I: CWU_01735.
5) Butyryl-[acp] + Malonyl-[acyl-carrier protein] => 3-Oxohexanoyl-[acp]. Butyryl-[acp] + Malonyl-[acyl-carrier protein] <=> 3-Oxohexanoyl-[acp] + CO2 + Acyl-carrier protein (R04952, EC 2.3.1.41). Catalysed by 3-oxoacyl-[acyl-carrier-protein] synthase I: CWU_00560.
6) 3-Oxohexanoyl-[acp] => (3R)-3-Hydroxyhexanoyl-[acyl-carrier protein]. (3R)-3-Hydroxyhexanoyl-[acyl-carrier protein] + NADP+ <=> 3-Oxohexanoyl-[acp] + NADPH + H+ (R04953, EC 1.1.1.100). Catalysed by 3-oxoacyl-[acyl-carrier protein] reductase: CWU_02285.
7) (3R)-3-Hydroxyhexanoyl-[acyl-carrier protein] => trans-Hex-2-enoyl-[acp]. (3R)-3-Hydroxyhexanoyl-[acyl-carrier protein] <=> trans-Hex-2-enoyl-[acp] + H2O (R04954, EC 4.2.1.59). Catalysed by 3-hydroxyacyl-[acyl-carrier-protein] dehydratase: fabZ.
8) trans-Hex-2-enoyl-[acp] => Hexanoyl-[acp]. Hexanoyl-[acp] + NAD+ <=> trans-Hex-2-enoyl-[acp] + NADH + H+ (R04955, EC 1.3.1.9). Catalysed by enoyl-[acyl-carrier protein] reductase I: CWU_01735. Alternatively: Hexanoyl-[acp] + NADP+ <=> trans-Hex-2-enoyl-[acp] + NADPH + H+ (R04956, EC 1.3.1.10). Catalysed by enoyl-[acyl-carrier protein] reductase I: CWU_01735.
9) Hexanoyl-[acp] + Malonyl-[acyl-carrier protein] => 3-Oxooctanoyl-[acp]. Hexanoyl-[acp] + Malonyl-[acyl-carrier protein] <=> 3-Oxooctanoyl-[acp] + CO2 + Acyl-carrier protein (R04957, EC 2.3.1.41). Catalysed by 3-oxoacyl-[acyl-carrier-protein] synthase I: CWU_00560.
10) 3-Oxooctanoyl-[acp] => (3R)-3-Hydroxyoctanoyl-[acyl-carrier protein]. (3R)-3-Hydroxyoctanoyl-[acyl-carrier protein] + NADP+ <=> 3-Oxooctanoyl-[acp] + NADPH + H+ (R04536, EC 1.1.1.100). Catalysed by 3-oxoacyl-[acyl-carrier protein] reductase: CWU_02285.
11) (3R)-3-Hydroxyoctanoyl-[acyl-carrier protein] => trans-Oct-2-enoyl-[acp]. (3R)-3-Hydroxyoctanoyl-[acyl-carrier protein] <=> trans-Oct-2-enoyl-[acp] + H2O (R04537, EC 4.2.1.59). Catalysed by 3-hydroxyacyl-[acyl-carrier-protein] dehydratase: fabZ.
12) trans-Oct-2-enoyl-[acp] => Octanoyl-[acp]. Octanoyl-[acp] + NAD+ <=> trans-Oct-2-enoyl-[acp] + NADH + H+ (R04958, EC 1.3.1.9). Catalysed by enoyl-[acyl-carrier protein] reductase I: CWU_01735. Alternatively: Octanoyl-[acp] + NADP+ <=> trans-Oct-2-enoyl-[acp] + NADPH + H+ (R04959, EC 1.3.1.10). Catalysed by enoyl-[acyl-carrier protein] reductase I: CWU_01735.
13) Octanoyl-[acp] + Malonyl-[acyl-carrier protein] => 3-Oxodecanoyl-[acp]. Octanoyl-[acp] + Malonyl-[acyl-carrier protein] <=> 3-Oxodecanoyl-[acp] + CO2 + Acyl-carrier protein (R04960, EC 2.3.1.41). Catalysed by 3-oxoacyl-[acyl-carrier-protein] synthase I: CWU_00560.
14) 3-Oxodecanoyl-[acp] => (3R)-3-Hydroxydecanoyl-[acyl-carrier protein]. (3R)-3-Hydroxydecanoyl-[acyl-carrier protein] + NADP+ <=> 3-Oxodecanoyl-[acp] + NADPH (R04534, EC 1.1.1.100). Catalysed by 3-oxoacyl-[acyl-carrier protein] reductase: CWU_02285.
15) (3R)-3-Hydroxydecanoyl-[acyl-carrier protein] => trans-Dec-2-enoyl-[acp]. (3R)-3-Hydroxydecanoyl-[acyl-carrier protein] <=> trans-Dec-2-enoyl-[acp] + H2O (R04535, EC 4.2.1.59). Catalysed by 3-hydroxyacyl-[acyl-carrier-protein] dehydratase: fabZ.
16) trans-Dec-2-enoyl-[acp] => Decanoyl-[acp]. Decanoyl-[acp] + NAD+ <=> trans-Dec-2-enoyl-[acp] + NADH + H+ (R04961, EC 1.3.1.9). Catalysed by enoyl-[acyl-carrier protein] reductase I: CWU_01735. Alternatively: Decanoyl-[acp] + NADP+ <=> trans-Dec-2-enoyl-[acp] + NADPH + H+ (R04962, EC 1.3.1.10). Catalysed by enoyl-[acyl-carrier protein] reductase I: CWU_01735.
17) Decanoyl-[acp] + Malonyl-[acyl-carrier protein] => 3-Oxododecanoyl-[acp]. Decanoyl-[acp] + Malonyl-[acyl-carrier protein] <=> 3-Oxododecanoyl-[acp] + CO2 + Acyl-carrier protein (R04963, EC 2.3.1.41). Catalysed by 3-oxoacyl-[acyl-carrier-protein] synthase I: CWU_00560.
18) 3-Oxododecanoyl-[acp] => (3R)-3-Hydroxydodecanoyl-[acyl-carrier protein]. (3R)-3-Hydroxydodecanoyl-[acyl-carrier protein] + NADP+ <=> 3-Oxododecanoyl-[acp] + NADPH + H+ (R04964, EC 1.1.1.100). Catalysed by 3-oxoacyl-[acyl-carrier protein] reductase: CWU_02285.
19) (3R)-3-Hydroxydodecanoyl-[acyl-carrier protein] => trans-Dodec-2-enoyl-[acp]. (3R)-3-Hydroxydodecanoyl-[acyl-carrier protein] <=> trans-Dodec-2-enoyl-[acp] + H2O (R04965, EC 4.2.1.59). Catalysed by 3-hydroxyacyl-[acyl-carrier-protein] dehydratase: fabZ.
20) trans-Dodec-2-enoyl-[acp] => Dodecanoyl-[acyl-carrier protein]. Dodecanoyl-[acyl-carrier protein] + NAD+ <=> trans-Dodec-2-enoyl-[acp] + NADH + H+ (R04724, EC 1.3.1.9). Catalysed by enoyl-[acyl-carrier protein] reductase I: CWU_01735. Alternatively: Dodecanoyl-[acyl-carrier protein] + NADP+ <=> trans-Dodec-2-enoyl-[acp] + NADPH + H+ (R04725, EC 1.3.1.10). Catalysed by enoyl-[acyl-carrier protein] reductase I: CWU_01735.
21) Dodecanoyl-[acyl-carrier protein] + Malonyl-[acyl-carrier protein] => 3-Oxotetradecanoyl-[acp]. Dodecanoyl-[acyl-carrier protein] + Malonyl-[acyl-carrier protein] <=> 3-Oxotetradecanoyl-[acp] + CO2 + Acyl-carrier protein (R04726, EC 2.3.1.41). Catalysed by 3-oxoacyl-[acyl-carrier-protein] synthase I: CWU_00560.
22) 3-Oxotetradecanoyl-[acp] => (3R)-3-Hydroxytetradecanoyl-[acyl-carrier protein]. (3R)-3-Hydroxytetradecanoyl-[acyl-carrier protein] + NADP+ <=> 3-Oxotetradecanoyl-[acp] + NADPH + H+ (R04566, EC 1.1.1.100). Catalysed by 3-oxoacyl-[acyl-carrier protein] reductase: CWU_02285.
23) (3R)-3-Hydroxytetradecanoyl-[acyl-carrier protein] => trans-Tetradec-2-enoyl-[acp]. (3R)-3-Hydroxytetradecanoyl-[acyl-carrier protein] <=> trans-Tetradec-2-enoyl-[acp] + H2O (R04568, EC 4.2.1.59). Catalysed by 3-hydroxyacyl-[acyl-carrier-protein] dehydratase: fabZ.
24) trans-Tetradec-2-enoyl-[acp] => Tetradecanoyl-[acp]. Tetradecanoyl-[acp] + NAD+ <=> trans-Tetradec-2-enoyl-[acp] + NADH + H+ (R04966, EC 1.3.1.9). Catalysed by enoyl-[acyl-carrier protein] reductase I: CWU_01735. Alternatively: Tetradecanoyl-[acp] + NADP+ <=> trans-Tetradec-2-enoyl-[acp] + NADPH + H+ (R04967, EC 1.3.1.10). Catalysed by enoyl-[acyl-carrier protein] reductase I: CWU_01735.
25) Tetradecanoyl-[acp] + Malonyl-[acyl-carrier protein] => 3-Oxohexadecanoyl-[acp]. Tetradecanoyl-[acp] + Malonyl-[acyl-carrier protein] <=> 3-Oxohexadecanoyl-[acp] + CO2 + Acyl-carrier protein (R04968, EC 2.3.1.41). Catalysed by 3-oxoacyl-[acyl-carrier-protein] synthase I: CWU_00560.
26) 3-Oxohexadecanoyl-[acp] => (3R)-3-Hydroxypalmitoyl-[acyl-carrier protein]. (3R)-3-Hydroxypalmitoyl-[acyl-carrier protein] + NADP+ <=> 3-Oxohexadecanoyl-[acp] + NADPH + H+ (R04543, EC 1.1.1.100). Catalysed by 3-oxoacyl-[acyl-carrier protein] reductase: CWU_02285.
27) (3R)-3-Hydroxypalmitoyl-[acyl-carrier protein] => trans-Hexadec-2-enoyl-[acp]. (3R)-3-Hydroxypalmitoyl-[acyl-carrier protein] <=> trans-Hexadec-2-enoyl-[acp] + H2O (R04544, EC 4.2.1.59). Catalysed by 3-hydroxyacyl-[acyl-carrier-protein] dehydratase: fabZ.
28) trans-Hexadec-2-enoyl-[acp] => Hexadecanoyl-[acp]. Hexadecanoyl-[acp] + NAD+ <=> trans-Hexadec-2-enoyl-[acp] + NADH + H+ (R04969, EC 1.3.1.9). Catalysed by enoyl-[acyl-carrier protein] reductase I: CWU_01735. Alternatively: Hexadecanoyl-[acp] + NADP+ <=> trans-Hexadec-2-enoyl-[acp] + NADPH + H+ (R04970, EC 1.3.1.10). Catalysed by enoyl-[acyl-carrier protein] reductase I: CWU_01735.

[Further reactions]
  Malonyl-CoA => Malonyl-[acyl-carrier protein]. Malonyl-CoA + Acyl-carrier protein <=> CoA + Malonyl-[acyl-carrier protein] (R01626, EC 2.3.1.39). Catalysed by [acyl-carrier-protein] S-malonyltransferase: CWU_02275, CWU_02280.
  Hexadecanoyl-[acp] => 3-Oxostearoyl-[acp]. Hexadecanoyl-[acp] + Malonyl-[acyl-carrier protein] <=> 3-Oxostearoyl-[acp] + Acyl-carrier protein + CO2 (R07762, EC 2.3.1.41). Catalysed by 3-oxoacyl-[acyl-carrier-protein] synthase I: CWU_00560.
  3-Oxostearoyl-[acp] => (3R)-3-Hydroxyoctadecanoyl-[acyl-carrier protein]. 3-Oxostearoyl-[acp] + NADPH + H+ <=> (3R)-3-Hydroxyoctadecanoyl-[acyl-carrier protein] + NADP+ (R07763, EC 1.1.1.100). Catalysed by 3-oxoacyl-[acyl-carrier protein] reductase: CWU_02285.
  (3R)-3-Hydroxyoctadecanoyl-[acyl-carrier protein] => (2E)-Octadecenoyl-[acp]. (3R)-3-Hydroxyoctadecanoyl-[acyl-carrier protein] <=> (2E)-Octadecenoyl-[acp] + H2O (R07764, EC 2.3.1.-, 4.2.1.-). Catalysed by 3-hydroxyacyl-[acyl-carrier-protein] dehydratase: fabZ.
  (2E)-Octadecenoyl-[acp] => Octadecanoyl-[acyl-carrier protein]. (2E)-Octadecenoyl-[acp] + NADH + H+ <=> Octadecanoyl-[acyl-carrier protein] + NAD+ (R07765, EC 1.3.1.9). Catalysed by enoyl-[acyl-carrier protein] reductase I: CWU_01735.

[Modules complete in this genome]
  Fatty acid biosynthesis, elongation (M00083)
